Urea cycle in Escherichia coli p0305293 2
Subsystem of AGORA2 Escherichia coli p0305293 2, a genome-scale metabolic model of Escherichia coli p0305293 2, version 2.01. It holds 7 reactions and 10 genes.

1. N-acetylglutamate synthase, EC 2.3.1.1
   Acetyl-CoA + L-glutamate => N-acetyl-L-glutamate(2-) + CoA + H+  (cytosol)
   Genes: 1116090.3.3368_1.peg
   MetaNetX MNXR30582

2. Acetylornithine deacetylase, reversible, EC 3.5.1.14, 3.5.1.16
   N(2)-acetyl-L-ornithine + H2O <=> Acetate + Ornithine  (cytosol)
   Genes: 1116090.3.1813_14.peg or 1116090.3.2272_10.peg or 1116090.3.3180_14.peg or 1116090.3.3983_8.peg
   MetaNetX MNXR30607

3. ornithine carbamoyltransferase, EC 2.1.3.3
   Carbamoyl phosphate + Ornithine <=> L-citrulline + H+ + phosphate  (cytosol)
   Genes: 1116090.3.4958_21.peg
   MetaNetX MNXR51003

4. Ornithine Decarboxylase, EC 4.1.1.17
   H+ + Ornithine => CO2 + Putrescine  (cytosol)
   Genes: ECP03052932_RS05080 or ECP03052932_RS17950
   Rhea 22967; KEGG R00670; MetaNetX MNXR102209

5. Spermidine Synthase, EC 2.5.1.16
   S-Adenosylmethioninamine + Putrescine => 5-Methylthioadenosine + H+ + Spermidine  (cytosol)
   Genes: ECP03052932_RS02380
   KEGG R01920; MetaNetX MNXR95860

6. N-acetyl-g-glutamyl-phosphate reductase, EC 1.2.1.38
   2-acetamido-5-oxopentanoate + NADP+ + phosphate <=> N-acetyl-L-gamma-glutamyl phosphate(3-) + H+ + NADPH  (cytosol)
   Genes: 1116090.3.4610_5.peg
   MetaNetX MNXR571

7. L-Glutamate 5-Semialdehyde Dehydratase (Spontaneous)
   L-Glutamate 5-semialdehyde => 1-Pyrroline-5-carboxylate + H2O + H+  (cytosol)
   Rhea 28237; KEGG R03314; MetaNetX MNXR99897